Cardiolipin Biosynthesis CL(12:0/a-15:0/17:0/i-22:0) (SMP0192129)

Organism: Homo sapiens
Category: Metabolite Pathway / Metabolic

Description
Cardiolipin (CL) is an important component of the inner mitochondrial membrane where it constitutes about 20% of the total lipid composition. It is essential for the optimal function of numerous enzymes that are involved in mitochondrial energy metabolism (Wikipedia). Cardiolipin biosynthesis occurs mainly in the mitochondria, but there also exists an alternative synthesis route for CDP-diacylglycerol that takes place in the endoplasmic reticulum. This second route may supplement this pathway. All membrane-localized enzymes are coloured dark green in the image. First, dihydroxyacetone phosphate (or glycerone phosphate) from glycolysis is used by the cytosolic enzyme glycerol-3-phosphate dehydrogenase [NAD(+)] to synthesize sn-glycerol 3-phosphate. Second, the mitochondrial outer membrane enzyme glycerol-3-phosphate acyltransferase esterifies an acyl-group to the sn-1 position of sn-glycerol 3-phosphate to form 1-acyl-sn-glycerol 3-phosphate (lysophosphatidic acid or LPA). Third, the enzyme 1-acyl-sn-glycerol-3-phosphate acyltransferase converts LPA into phosphatidic acid (PA or 1,2-diacyl-sn-glycerol 3-phosphate) by esterifying an acyl-group to the sn-2 position of the glycerol backbone. PA is then transferred to the inner mitochondrial membrane to continue cardiolipin synthesis. Fourth, magnesium-dependent phosphatidate cytidylyltransferase catalyzes the conversion of PA into CDP-diacylglycerol. Fifth, CDP-diacylglycerol--glycerol-3-phosphate 3-phosphatidyltransferase synthesizes phosphatidylglycerophosphate (PGP). Sixth, phosphatidylglycerophosphatase and protein-tyrosine phosphatase dephosphorylates PGP to form phosphatidylglycerol (PG). Last, cardiolipin synthase catalyzes the synthesis of cardiolipin by transferring a phosphatidyl group from a second CDP-diacylglycerol to PG. It requires a divalent metal cation cofactor.

References
PMID 16678169, PMID 21173190, PMID 22409430, PMID 18238778, PMID 16460752, PMID 24549054, PMID 7772607, PMID 14702039, PMID 17974005